One subsystem of Latilactobacillus_curvatus_ELA214117_testmultiplegenomes (TheMEMOLab/SalmonMicrobialGenomeAtlas_SMGA), a genome-scale metabolic model of Latilactobacillus curvatus: 4 reactions and 4 genes.
The model file names no subsystems; reactions are grouped by the subsystem or pathway that their identifiers have in BiGG, VMH, KEGG or MetaCyc, so a group may be only a fragment of its pathway.

1. hydrogen peroxide hydrogen peroxide oxidoreductase, EC 1.11.1.21, 1.11.1.6
   2 H2O + O2 -> 2 Hydrogen peroxide  (cytosol)
   Genes: Latilactobacillus_curvatus_ELA214117__testmultiplegenomes.RAST.CDS.1329 or Latilactobacillus_curvatus_ELA214117__testmultiplegenomes.RAST.CDS.1328

2. 2 Phosphoglycolate phosphohydrolase, EC 3.1.3.18
   H2O + 2-Phosphoglycolate -> Phosphate + Glycolate  (cytosol)
   Genes: Latilactobacillus_curvatus_ELA214117__testmultiplegenomes.RAST.CDS.1098

3. Glycerate NAD plus oxidoreductase, EC 1.1.1.60
   NAD+ + glyc_R <-> H+ + NADH + 2-Hydroxy-3-oxopropanoate  (cytosol)
   Genes: Latilactobacillus_curvatus_ELA214117__testmultiplegenomes.RAST.CDS.1633

4. Glycerate NADP plus oxidoreductase, EC 1.1.1.60
   NADP+ + glyc_R <-> H+ + NADPH + 2-Hydroxy-3-oxopropanoate  (cytosol)
   Genes: Latilactobacillus_curvatus_ELA214117__testmultiplegenomes.RAST.CDS.1633

Genes: Latilactobacillus_curvatus_ELA214117__testmultiplegenomes.RAST.CDS.1329, Latilactobacillus_curvatus_ELA214117__testmultiplegenomes.RAST.CDS.1328, Latilactobacillus_curvatus_ELA214117__testmultiplegenomes.RAST.CDS.1098, Latilactobacillus_curvatus_ELA214117__testmultiplegenomes.RAST.CDS.1633

Subsystem: Glyoxylate and dicarboxylate metabolism